A KEGG organism pathway
Organism: Mycoplasma mycoides subsp. mycoides izsam_mm5713 (Prokaryotes > Bacteria > Mycoplasmatota > Mycoplasma)
The steps and any description are KEGG's general ones. This genome's genes are matched to them by orthology.

Reactions:
- 2-Oxoglutarate => Succinyl-CoA. 2-Oxoglutarate + CoA + NAD+ <=> Succinyl-CoA + CO2 + NADH + H+ (R08549, EC 1.2.1.105). Catalysed by dihydrolipoyl dehydrogenase: mycmycITA_00295, trxB_1 (mycmycITA_00578).
- 2-Oxoadipate => Glutaryl-CoA. 2-Oxoadipate + CoA + NAD+ <=> Glutaryl-CoA + CO2 + NADH + H+ (R01933, EC 1.2.1.-). Catalysed by dihydrolipoyl dehydrogenase: mycmycITA_00295, trxB_1.
- Pyruvate => Acetyl-CoA. Pyruvate + CoA + NAD+ <=> Acetyl-CoA + CO2 + NADH + H+ (R00209, EC 1.2.1.104). Catalysed by pyruvate dehydrogenase E1 component subunit alpha: pdhA (mycmycITA_00292); pyruvate dehydrogenase E1 component subunit beta: pdhB (mycmycITA_00293); dihydrolipoyl dehydrogenase: mycmycITA_00295, trxB_1; pyruvate dehydrogenase E2 component (dihydrolipoyllysine-residue acetyltransferase): pdhC (mycmycITA_00294).
- 3-Methyl-2-oxobutanoic acid => 2-Methylpropanoyl-CoA. 3-Methyl-2-oxobutanoic acid + CoA + NAD+ <=> 2-Methylpropanoyl-CoA + CO2 + NADH + H+ (R01210, EC 1.2.1.25). Catalysed by dihydrolipoyl dehydrogenase: mycmycITA_00295, trxB_1.
- (S)-3-Methyl-2-oxopentanoic acid => (S)-2-Methylbutanoyl-CoA. (S)-3-Methyl-2-oxopentanoic acid + CoA + NAD+ <=> (S)-2-Methylbutanoyl-CoA + CO2 + NADH + H+ (R03171, EC 1.2.1.25). Catalysed by dihydrolipoyl dehydrogenase: mycmycITA_00295, trxB_1.
- 4-Methyl-2-oxopentanoate => 3-Methylbutanoyl-CoA. 4-Methyl-2-oxopentanoate + CoA + NAD+ <=> 3-Methylbutanoyl-CoA + CO2 + NADH + H+ (R01651, EC 1.2.1.25). Catalysed by dihydrolipoyl dehydrogenase: mycmycITA_00295, trxB_1.

This pathway is 2-Oxocarboxylic acid metabolism - Mycoplasma mycoides subsp. mycoides izsam_mm5713.
KEGG pathway mmyi01210
Class: Pathway map

2-Oxocarboxylic acids, also called 2-oxo acids and alpha-keto acids, are the most elementary set of metabolites that includes pyruvate (2-oxopropanoate), 2-oxobutanoate, oxaloacetate (2-oxosuccinate) and 2-oxoglutarate. This diagram illustrates the architecture of chain extension and modification reaction modules for 2-oxocarboxylic acids. The chain extension module RM001 is a tricarboxylic pathway where acetyl-CoA derived carbon is used to extend the chain length by one. The chain modification modules RM002 (including RM032) and RM033, together with a reductive amination step (RC00006 or RC00036), generate basic and branched-chain amino acids, respectively. The modification module RM030 is used in the biosynthesis of glucosinolates, a class of plant secondary metabolites, for conversion to oxime followed by addition of thio-glucose moiety. Furthermore, the chain extension from 2-oxoadipate to 2-oxosuberate is followed by coenzyme B biosynthesis in methonogenic archaea.

Modules complete in this genome:
- Pyruvate oxidation, pyruvate => acetyl-CoA (M00307)
